Cardiolipin Biosynthesis CL(i-12:0/i-24:0/i-13:0/a-13:0) (SMP0054741, PW055649)

Organism: Homo sapiens
Category: Disease

Summary
Cardiolipin (CL) is an important component of the inner mitochondrial membrane where it constitutes about 20% of the total lipid composition. It is essential for the optimal function of numerous enzymes that are involved in mitochondrial energy metabolism. (Wikipedia) Cardiolipin biosynthesis occurs mainly in the mitochondria, but there also exists an alternative synthesis route for CDP-diacylglycerol that takes place in the endoplasmic reticulum. This second route may supplement this pathway. All membrane-localized enzymes are coloured dark green in the image. First, dihydroxyacetone phosphate (or glycerone phosphate) from glycolysis is used by the cytosolic enzyme glycerol-3-phosphate dehydrogenase [NAD(+)] to synthesize sn-glycerol 3-phosphate. Second, the mitochondrial outer membrane enzyme glycerol-3-phosphate acyltransferase esterifies an acyl-group to the sn-1 position of sn-glycerol 3-phosphate to form 1-acyl-sn-glycerol 3-phosphate (lysophosphatidic acid or LPA). Third, the enzyme 1-acyl-sn-glycerol-3-phosphate acyltransferase converts LPA into phosphatidic acid (PA or 1,2-diacyl-sn-glycerol 3-phosphate) by esterifying an acyl-group to the sn-2 position of the glycerol backbone. PA is then transferred to the inner mitochondrial membrane to continue cardiolipin synthesis. Fourth, magnesium-dependent phosphatidate cytidylyltransferase catalyzes the conversion of PA into CDP-diacylglycerol. Fifth, CDP-diacylglycerol--glycerol-3-phosphate 3-phosphatidyltransferase synthesizes phosphatidylglycerophosphate (PGP). Sixth, phosphatidylglycerophosphatase and protein-tyrosine phosphatase dephosphorylates PGP to form phosphatidylglycerol (PG). Last, cardiolipin synthase catalyzes the synthesis of cardiolipin by transferring a phosphatidyl group from a second CDP-diacylglycerol to PG. It requires a divalent metal cation cofactor. Newly synthesized cardiolipins undergo remodeling, a process carried out by the enzyme tafazzin. A mutated tafazzin gene disrupts this post-synthetic remodeling and causes Barth syndrome (BTHS), an X-linked human disease (PMID: 16973164). BTHS patients seem to lack acyl specificity and consequently, many potential cardiolipin species can exist (PMID: 16226238).

Proteins
Phosphatidate cytidylyltransferase 2 (CDS2, O95674); Cardiolipin synthase (CRLS1, Q9UJA2); CDP-diacylglycerol--glycerol-3-phosphate 3-phosphatidyltransferase, mitochondrial (PGS1, Q32NB8); Glycerol-3-phosphate acyltransferase 1, mitochondrial (GPAM, Q9HCL2); Glycerol-3-phosphate dehydrogenase [NAD(+)], cytoplasmic (GPD1, P21695); Phosphatidylglycerophosphatase and protein-tyrosine phosphatase 1 (PTPMT1, Q8WUK0); 1-acyl-sn-glycerol-3-phosphate acyltransferase epsilon (AGPAT5, Q9NUQ2)

Metabolites
CDP-DG(i-12:0/i-24:0); CDP-DG(i-13:0/a-13:0); CL(i-12:0/i-24:0/i-13:0/a-13:0); Coenzyme A; Cytidine monophosphate; Cytidine triphosphate; Dihydroxyacetone phosphate; Glycerol 3-phosphate; Hydrogen Ion; Isododecanoyl-CoA; Isotetracosanoyl-CoA; LPA(i-12:0/0:0); NAD; NADH; PA(i-12:0/i-24:0); PG(i-12:0/i-24:0); PGP(i-12:0/i-24:0); Phosphate; Pyrophosphate; Water

Reactions and transport
1. NADH + Dihydroxyacetone phosphate + Hydrogen Ion => NAD + Glycerol 3-phosphate; catalyst: Glycerol-3-phosphate dehydrogenase [NAD(+)], cytoplasmic (GPD1)
2. Isododecanoyl-CoA + Glycerol 3-phosphate => Coenzyme A + LPA(i-12:0/0:0); catalyst: Glycerol-3-phosphate acyltransferase 1, mitochondrial (GPAM)
3. LPA(i-12:0/0:0) + Isotetracosanoyl-CoA => Coenzyme A + PA(i-12:0/i-24:0); catalyst: 1-acyl-sn-glycerol-3-phosphate acyltransferase epsilon (AGPAT5)
4. PA(i-12:0/i-24:0) + Cytidine triphosphate => CDP-DG(i-12:0/i-24:0) + Pyrophosphate; catalyst: Phosphatidate cytidylyltransferase 2 (CDS2); EC 2.7.7.41
5. CDP-DG(i-12:0/i-24:0) + Glycerol 3-phosphate => Cytidine monophosphate + PGP(i-12:0/i-24:0); catalyst: CDP-diacylglycerol--glycerol-3-phosphate 3-phosphatidyltransferase, mitochondrial (PGS1); EC 2.7.8.5
6. Water + PGP(i-12:0/i-24:0) => PG(i-12:0/i-24:0) + Phosphate; catalyst: Phosphatidylglycerophosphatase and protein-tyrosine phosphatase 1 (PTPMT1)
7. PG(i-12:0/i-24:0) + CDP-DG(i-13:0/a-13:0) => Cytidine monophosphate + CL(i-12:0/i-24:0/i-13:0/a-13:0); catalyst: Cardiolipin synthase (CRLS1)

Linked pathways
Glycolysis via Dihydroxyacetone phosphate

References
PMID 16678169, PMID 21173190, PMID 22409430, PMID 18238778, PMID 16460752, PMID 24549054, PMID 7772607, PMID 14702039, PMID 17974005